SGB_008 (petemeng/metagenomics-best-practices): L-leucine biosynthesis
Organism: an organism or community that the file does not name
3 reactions and 1 gene.
The model file names no subsystems; reactions are grouped by the subsystem or pathway that their identifiers have in BiGG, VMH, KEGG or MetaCyc, so a group may be only a fragment of its pathway.

reaction | equation | compartment | EC | gene rule | PMID
rxn00735_c0: (2R,3S)-3-methylmalate:NAD+ oxidoreductase | NAD + D-erythro-3-Methylmalate -> NADH + CO2 + 2-Oxobutyrate | cytosol | 1.1.1.85 | SGB_008__k141_55538_5 | -
rxn03062_c0: 3-Isopropylmalate:NAD+ oxidoreductase | NAD + 3-Isopropylmalate <-> H+ + NADH + 2-isopropyl-3-oxosuccinate | cytosol | 1.1.1.85 | SGB_008__k141_55538_5 | -
rxn11245_c0: 3-isopropylmalate dehydrogenase | NAD + 3-Isopropylmalate -> NADH + CO2 + 4MOP | cytosol | 1.1.1.85 | SGB_008__k141_55538_5 | -